One subsystem of Generic genome-scale metabolic model of Homo sapiens (QuantitativeBiology/ai-hackathon-humangem), a genome-scale metabolic model of Homo sapiens: 233 reactions and 87 genes (part 2 of 2).

- 3beta-hydroxy-5-cholestene-27-oate + H+ + NADPH + O2 => 3beta,7alpha-dihydroxy-5-cholestenoate + H2O + NADP+ in the mitochondria. cytochrome P450 (3beta-hydroxy-5-cholestene-27-oate) (EC 1.14.15.15), encoded by CYP27A1. PMID 9660774. MetaNetX MNXR103555.
- 3beta,7alpha-dihydroxy-5-cholestenoate + NADP+ => 7alpha-hydroxy-3-oxo-4-cholestenoic acid + H+ + NADPH in the mitochondria. cytochrome P450 (3beta,7alpha-dihydroxy-5-cholestenoate) (EC 1.14.15.15), encoded by CYP27A1. PMID 9660774. MetaNetX MNXR103556.
- 26-hydroxycholesterol + H+ + NADPH + O2 => cholest-5-ene-3beta,7alpha,27-triol + H2O + NADP+ in the mitochondria. cytochrome P450 (26-hydroxycholesterol) (EC 1.14.13.-), encoded by CYP2E1 or CYP27A1. PMID 11181760, 11067870, 11454857. Rhea 19041; KEGG R07372.
- cholest-5-ene-3beta,7alpha,27-triol + H+ + 2 NADPH + 2 O2 => 3beta,7alpha-dihydroxy-5-cholestenoate + 3 H2O + 2 NADP+ in the mitochondria. cytochrome P450 (EC 1.14.15.15), encoded by CYP27A1. PMID 9660774. Rhea 19041; KEGG R07372; MetaNetX MNXR103705.
- 26-hydroxycholesterol + H+ + NADPH + O2 => cholest-5-ene-3beta,7alpha,27-triol + H2O + NADP+ in the cytosol. cytochrome P450 (27-hydroxycholesterol) (EC 1.14.14.29), encoded by CYP7B1. PMID 10588945. Rhea 19041; KEGG R07372.
- cholest-5-ene-3beta,7alpha,27-triol + NAD+ => 4-cholesten-7alpha,27-diol-3-one + H+ + NADH in the cytosol. hydroxy-delta-5-steroid dehydrogenase, 3 beta- and steroid delta-isomerase (EC 1.1.1.181), encoded by HSD3B7. PMID 12679481, 11067870.
- 4-cholesten-7alpha,27-diol-3-one + H+ + NADPH + O2 => 4-cholesten-7alpha,12alpha,27-triol-3-one + H2O + NADP+ in the cytosol. cytochrome P450 (4-cholesten-7alpha,27-diol-3-one) (EC 1.14.14.139), encoded by CYP8B1. PMID 10051404.
- 4-cholesten-7alpha,12alpha,27-triol-3-one + H+ + NADPH => 5beta-cholestan-7alpha,12alpha,27-triol-3-one + NADP+ in the cytosol. aldo-keto reductase (4-cholesten-7alpha,12alpha,27-triol-3-one) (EC 1.3.1.3), encoded by AKR1D1. PMID 7508385.
- 5beta-cholestan-7alpha,12alpha,27-triol-3-one + H+ + NADPH => 5beta-cholestane-3alpha,7alpha,12alpha,26-tetrol + NADP+ in the cytosol. aldo-keto reductase (5beta-cholestan-7alpha,12alpha,27-triol-3-one) (EC 1.1.1.50), encoded by AKR1C4. PMID 11158055.
- 5beta-cholestane-3alpha,7alpha,12alpha,26-tetrol + NAD+ => (25R)-3alpha,7alpha,12alpha-trihydroxy-5beta-cholestan-26-al + H+ + NADH in the cytosol. cytochrome P450 (5beta-cholestane-3alpha,7alpha,12alpha,26-tetrol) (EC 1.1.1.1), encoded by ADH1B. PMID 6338006, 5723340, 1591235.
- (25R)-3alpha,7alpha,12alpha-trihydroxy-5beta-cholestan-26-al + H2O + NAD+ => 3alpha,7alpha,12alpha-trihydroxy-5beta-cholestanate + 2 H+ + NADH in the cytosol. 3alpha,7alpha,12alpha-Trihydroxy-5beta-cholestan-26-al:NAD+ 26-oxidoreductase, no gene assigned. PMID 1591235, 5723340, 5914340, 1708392, 11412116. KEGG R03506; MetaNetX MNXR108215.
- 3alpha,7alpha,12alpha-trihydroxy-5beta-cholestanate + ATP + CoA => 25(R)THCA-CoA + AMP + PPi in the cytosol. 3alpha,7alpha,12alpha-trihydroxy-5beta-cholestanoate:CoA ligase (AMP-forming) (EC 6.2.1.7), encoded by SLC27A5 or SLC27A2. PMID 10479480, 10749848, 11980911. Rhea 22976; KEGG R08733; MetaNetX MNXR189012.
- 5beta-cholestane-3alpha,7alpha,12alpha,27,27-pentaol <=> (25R)-3alpha,7alpha,12alpha-trihydroxy-5beta-cholestan-26-al + H2O in the cytosol. 5beta-cholestane... to 3alpha,7alpha,12alpha... conversion, no gene assigned. PMID 9210654, 9660774. MetaNetX MNXR103852.
- 5beta-cholestane-3alpha,7alpha,12alpha,26-tetrol + H+ + NADPH + O2 => 5beta-cholestane-3alpha,7alpha,12alpha,27,27-pentaol + H2O + NADP+ in the cytosol. cytochrome P450 (5beta-cholestane-3alpha,7alpha,12alpha,27-tetraol) (EC 1.14.13.-), encoded by CYP2E1 or CYP27A1. PMID 9210654, 9660774. MetaNetX MNXR103851.
- 4-cholesten-7alpha,27-diol-3-one + H+ + NADPH => 5beta-cholestan-7alpha,27-diol-3-one + NADP+ in the cytosol. aldo-keto reductase (4-cholesten-7alpha,27-diol-3-one) (EC 1.3.1.3), encoded by AKR1D1. PMID 7508385.
- 5beta-cholestan-7alpha,27-diol-3-one + H+ + NADPH => 5beta-cholestane-3alpha,7alpha,26-triol + NADP+ in the cytosol. aldo-keto reductase (5beta-cholestan-7alpha,27-diol-3-one) (EC 1.1.1.50), encoded by AKR1C4. PMID 11158055.
- 3alpha,7alpha-dihydroxy-5beta-cholestan-26-al + H+ + NADH <=> 5beta-cholestane-3alpha,7alpha,26-triol + NAD+ in the cytosol. alcohol dehydrogenase (3alpha,7alpha-dihydroxy-5beta-cholestan-26-al) (EC 1.1.1.1), encoded by ADHFE1 or ADH6 or ADH1A or ADH7 or ADH1B or ADH5 or ADH4 or ADH1C. PMID 5487878, 6338006, 6379302. KEGG R04805; MetaNetX MNXR189056.
- cholest-5-ene-3beta,7alpha,27-triol + H+ + 2 NADPH + 2 O2 => 3beta,7alpha-dihydroxy-5-cholestenoate + 3 H2O + 2 NADP+ in the cytosol. methionine synthase (cholest-5-ene-3beta,7alpha,27-triol) (EC 2.1.1.13), no gene assigned. PMID 9660774. MetaNetX MNXR103705.
- 3beta,7alpha-dihydroxy-5-cholestenoate + NADP+ <=> 7alpha-hydroxy-3-oxo-4-cholestenoic acid + H+ + NADPH in the cytosol. 3beta,7alpha-dihydroxy-5-cholestenoate oxidation, no gene assigned. PMID 9660774. MetaNetX MNXR103556.
- cholesterol + H+ + NADPH + O2 => 25-hydroxycholesterol + H2O + NADP+ in the endoplasmic reticulum. cholesterol 25-hydroxylase (cholesterol) (EC 1.14.99.38), encoded by CH25H. PMID 9852097. Rhea 46133, 46132; MetaNetX MNXR96660.
- 25-hydroxycholesterol + H+ + NADPH + O2 => cholest-5-ene-3beta,7alpha,25-triol + H2O + NADP+ in the endoplasmic reticulum. cytochrome P450 (25-hydroxycholesterol) (EC 1.14.14.29), encoded by CYP7B1. PMID 10588945. Rhea 24308; KEGG R07209; MetaNetX MNXR102295.
- 7alpha,25-dihydroxy-4-cholesten-3-one + H+ + NADH <=> cholest-5-ene-3beta,7alpha,25-triol + NAD+ in the endoplasmic reticulum. cholest-5-ene-3beta,7alpha,25-triol:NAD+ 3-oxidoreductase (EC 1.1.1.181), encoded by HSD3B7. Rhea 47156; KEGG R08723; MetaNetX MNXR112233.
- 5beta-cholestan-3alpha,7alpha,12alpha-triol + H+ + NADPH + O2 => 5beta-cholestane-3alpha,7alpha,12alpha,25-tetrol + H2O + NADP+ in the endoplasmic reticulum. cytochrome P450 (5beta-cholestan-3alpha,7alpha,12alpha-triol) (EC 1.14.14.55), encoded by CYP3A4. PMID 11454857, 9931427, 10706592. MetaNetX MNXR103541.
- 5beta-cholestane-3alpha,7alpha,12alpha,25-tetrol + H+ + NADPH + O2 => 5beta-cholestane-3alpha,7alpha,12alpha,24s,25-pentol + H2O + NADP+ in the endoplasmic reticulum. cytochrome P450 (5beta-cholestane-3alpha,7alpha,12alpha,25-tetrol) (EC 1.14.15.15), encoded by CYP27A1. PMID 11454857. MetaNetX MNXR103543.
- 3alpha,7alpha,12alpha,25-tetrahydroxy-5beta-cholestane-24-one + H+ + NADPH <=> 5beta-cholestane-3alpha,7alpha,12alpha,24s,25-pentol + NADP+ in the endoplasmic reticulum. 3alpha,7alpha,12alpha,25-tetrahydroxy-5beta-cholestane-24-one reduction (EC 1.1.1.-), encoded by HSD17B14 or HSD3B7 or DHRS2 or HTATIP2 or RDH10 or MDH1B or RDH12 or CBR4 or CTBP1 or BDH2 or HSD11B1L or SDR9C7 or HSD11B2 or SDR42E2 or SDR42E1 or WWOX or AKR1C1 or ADH5 or AKR1B10 or HSD17B11 or AKR1C4 or HSD17B8 or AKR1B15 or RDH14. PMID 9931427, 10706592. MetaNetX MNXR103706.
- 5beta-cholestane-3alpha,7alpha,12alpha,25-tetrol + H+ + NADPH + O2 => 5beta-cholestane-3alpha,7alpha,12alpha,23,25-pentol + H2O + NADP+ in the endoplasmic reticulum. cytochrome P450 (5beta-cholestane-3alpha,7alpha,12alpha,25-tetrol) (EC 1.14.14.55), encoded by CYP3A4. PMID 10706592, 11454857, 9931427. MetaNetX MNXR103544.
- 5beta-cholestane-3alpha,7alpha,12alpha,25-tetrol + H+ + NADPH + O2 => 5beta-cholestane-3alpha,7alpha,12alpha,24r,25-pentol + H2O + NADP+ in the endoplasmic reticulum. cytochrome P450 (5beta-cholestane-3alpha,7alpha,12alpha,25-tetrol) (EC 1.14.14.55), encoded by CYP3A4. PMID 11454857, 9931427, 10706592. MetaNetX MNXR103543.
- 5beta-cholestane-3alpha,7alpha,12alpha,25-tetrol + H+ + NADPH + O2 => 5beta-cholestane-3alpha,7alpha,12alpha,25,27-pentol + H2O + NADP+ in the endoplasmic reticulum. cytochrome P450 (5beta-cholestane-3alpha,7alpha,12alpha,25-tetrol) (EC 1.14.14.55), encoded by CYP3A4. PMID 11454857, 9931427, 10706592. MetaNetX MNXR103547.
- cholate + H2O + NADP+ => 3alpha,12alpha-dihydroxy-5beta-cholanate + H+ + NADPH + O2 in the endoplasmic reticulum. cytochrome P450 (cholate) (EC 1.14.14.23), encoded by CYP7A1. PMID 12393855, 11344576. MetaNetX MNXR103610.
- 3alpha,12alpha-dihydroxy-5beta-cholanate + ATP + CoA => AMP + deoxycholoyl-CoA + PPi in the endoplasmic reticulum. cholate-CoA ligase (3alpha,12alpha-dihydroxy-5beta-cholanate) (EC 6.2.1.7), encoded by SLC27A5 or SLC27A2. PMID 6639941. Rhea 47128; MetaNetX MNXR188786.
- 3alpha,12alpha-dihydroxy-5beta-cholanate + UDP-glucuronate => UDP + Deoxycholic acid-24glucuronide, CDA-24G in the endoplasmic reticulum. UDP-Glucuronosyltransferase (UGT) ER (deoxycholic acid) (EC 2.4.1.17), encoded by UGT2B7 or UGT2A1. PMID 23756265, 21995321.
- 3alpha,12alpha-dihydroxy-5beta-cholanate + UDP-glucuronate => UDP + Deoxycholic acid-3glucuronide, CDA-3G in the endoplasmic reticulum. UDP-Glucuronosyltransferase (UGT) ER (deoxycholic acid) (EC 2.4.1.17), encoded by UGT2B7 or UGT2A1. PMID 23756265, 21995321.
- CoA + H+ + taurodeoxycholate <=> deoxycholoyl-CoA + taurine in the peroxisome. bile acid-CoA:amino acid N-acyltransferase (taurodeoxycholate) (EC 2.3.1.65), encoded by BAAT. PMID 11980911, 11980911, 10884298. MetaNetX MNXR103561.
- ATP + lithocholate + taurine => AMP + H+ + PPi + taurolithocholate in the peroxisome. bile acid-CoA:amino acid N-acyltransferase (lithocholate) (EC 6.2.1.-, 2.3.1.65), encoded by BAAT. PMID 11980911, 11980911. MetaNetX MNXR162470.
- 2 H+ + lithocholate + NADPH + O2 => H2O + hyodeoxycholate + NADP+ in the cytosol. cytochrome P450 (lithocholate) (EC 1.14.14.57), encoded by CYP3A4. Rhea 23644; KEGG R07206; MetaNetX MNXR192206.
- ATP + CoA + hyodeoxycholate => AMP + H+ + PPi + hyodeoxycholoyl-CoA in the cytosol. cholate-CoA ligase (hyodeoxycholate) (EC 6.2.1.7), no gene assigned.
- H2O + hyodeoxycholoyl-CoA => CoA + hyodeoxycholate in the cytosol. hyodeoxycholoyl-CoA hydrolysis, no gene assigned.
- hyodeoxycholate + UDP-glucuronate => H+ + UDP + Hyodeoxycholic acid-24glucuronide, HDCA-24G in the cytosol. UDP-Glucuronosyltransferase (UGT) cytosolic (hyodeoxycholic acid) (EC 2.4.1.17), encoded by UGT2A3 or UGT2A1 or UGT1A3. PMID 10529008, 8244999, 21995321, 23756265.
- hyodeoxycholate + UDP-glucuronate => H+ + UDP + Hyodeoxycholic acid-6glucuronide, HDCA-6G in the cytosol. UDP-Glucuronosyltransferase (UGT) cytosolic (hyodeoxycholic acid) (EC 2.4.1.17), encoded by UGT2A3 or UGT2B4 or UGT2B7 or UGT2A1. PMID 10529008, 8244999, 23756265.
- glycine + hyodeoxycholoyl-CoA => CoA + H+ + glycohyodeoxycholic acid in the cytosol. glycine to glycohyodeoxycholic acid conversion, no gene assigned.
- H+ + lithocholate + NADPH + O2 => 3alpha,12alpha-dihydroxy-5beta-cholanate + H2O + NADP+ in the cytosol. cytochrome P450 (lithocholate) (EC 1.14.14.139), encoded by CYP8B1. PMID 11980911. MetaNetX MNXR103708.
- H+ + lithocholate + NADPH + O2 => 3alpha,12alpha-dihydroxy-5beta-cholanate + H2O + NADP+ in the endoplasmic reticulum. cytochrome P450 (lithocholate) (EC 1.14.14.139), encoded by CYP8B1. PMID 11980911. MetaNetX MNXR103708.
- ATP + glycine + lithocholate => AMP + glycolithocholate + H+ + PPi in the cytosol. bile acid-CoA:amino acid N-acyltransferase (glycine) (EC 6.2.1.-, 2.3.1.65), encoded by BAAT. PMID 11980911, 11980911. MetaNetX MNXR162471.
- glycolithocholate + PAPS => H+ + PAP + sulfoglycolithocholate in the cytosol. sulfotransferase (glycolithocholate) (EC 2.8.2.14), encoded by SULT2A1. Rhea 10908; KEGG R07287; MetaNetX MNXR189191.
- ATP + glycine + lithocholate => AMP + glycolithocholate + H+ + PPi in the peroxisome. bile acid-CoA:amino acid N-acyltransferase (glycine) (EC 6.2.1.-, 2.3.1.65), encoded by BAAT. PMID 11980911, 11980911. MetaNetX MNXR162471.
- 7alpha-hydroxycholesterol + NAD+ <=> 7alpha-hydroxycholest-4-en-3-one + H+ + NADH in the cytosol. Steroid Delta-Isomerase (EC 5.3.3.1), no gene assigned. PMID 10599696, 11067870, 11454857, 1401999. Rhea 11899, 11896; KEGG R04263; MetaNetX MNXR100731.
- 7alpha-hydroxycholest-4-en-3-one + H+ + NADPH => 7alpha-hydroxy-5beta-cholestan-3-one + NADP+ in the cytosol. 7alpha-Hydroxy-5beta-cholestan-3-one:NADP+ delta4-oxidoreductase (EC 1.3.1.3, 1.3.99.6), encoded by AKR1D1. PMID 7508385. Rhea 46641, 46640; KEGG R04817; MetaNetX MNXR148981.
- 7alpha-hydroxy-5beta-cholestan-3-one + H+ + NADPH => 5beta-cholestane-3alpha,7alpha-diol + NADP+ in the cytosol. 3alpha,7alpha-Dihydroxy-5beta-cholestane:NADP+ oxidoreductase (B-specific) (EC 1.1.1.213, 1.1.1.50), encoded by AKR1C2 or AKR1C1 or AKR1C3 or AKR1C4. PMID 1554355, 1591235, 3459552. KEGG R04819; MetaNetX MNXR146800.
- 5beta-cholestane-3alpha,7alpha-diol + H+ + NADPH + O2 => 5beta-cholestane-3alpha,7alpha,26-triol + H2O + NADP+ in the cytosol. cytochrome P450 (5beta-cholestane-3alpha,7alpha-diol) (EC 1.14.15.15), encoded by CYP27A1. PMID 1708392, 2019602, 9660774. MetaNetX MNXR145853.
- 5beta-cholestane-3alpha,7alpha-diol + H+ + NADPH + O2 => 5beta-cholestane-3alpha,7alpha,27-triol + H2O + NADP+ in the cytosol. alcohol dehydrogenase (5beta-cholestane-3alpha,7alpha-diol) (EC 1.1.1.1), no gene assigned. PMID 11454857. MetaNetX MNXR103553.
- 5beta-cholestane-3alpha,7alpha,27-triol + NAD+ <=> 3alpha,7alpha-dihydroxy-5beta-cholestan-26-al + H+ + NADH in the cytosol. N(1)-acetylpolyamine oxidase (5beta-cholestane-3alpha,7alpha,27-triol) (EC 1.5.3.13, 1.5.3.14, 1.5.3.15, 1.5.3.16, 1.5.3.17), no gene assigned. PMID 9660774. MetaNetX MNXR103540.
- 3alpha,7alpha-dihydroxy-5beta-cholestan-26-al + H2O + NAD+ <=> 3alpha,7alpha-dihydroxy-5beta-cholestanate + 2 H+ + NADH in the cytosol. 3alpha,7alpha-Dihydroxy-5beta-cholestan-26-al:NAD+ oxidoreductase (EC 1.2.1.3), encoded by ALDH3A2 or ALDH2 or ALDH1B1 or ALDH9A1 or ALDH7A1. PMID 11182138, 8155713, 9538213. KEGG R04506; MetaNetX MNXR192167.
- 3alpha,7alpha-dihydroxy-5beta-cholestanate + ATP + CoA => 25(R)DHCA-CoA + AMP + PPi in the cytosol. 3alpha,7alpha-dihydroxy-5beta-cholestanate:CoA ligase (AMP-forming) (EC 6.2.1.28, 6.2.1.7), encoded by SLC27A5 or SLC27A2. PMID 10479480, 10749848, 11980911. KEGG R08738.
- 25(R)DHCA-CoA + CoA + O2 => chenodeoxycholoyl-CoA + H2O + propanoyl-CoA in the cytosol. propionyl-CoA C2-trimethyltridecanoyltransferase (EC 2.3.1.176), no gene assigned. PMID 10706581. MetaNetX MNXR103560.
- chenodeoxycholoyl-CoA + H2O => chenodiol + CoA + H+ in the cytosol. chenodeoxycholoyl-CoA hydrolase (EC 3.1.2.2), encoded by ACOT4 or ACOT8 or BAAT. PMID 11673457, 11454857, 10944470, 10817395. Rhea 31511; KEGG R03974; MetaNetX MNXR146273.
- ATP + chenodiol + CoA => AMP + chenodeoxycholoyl-CoA + PPi in the cytosol. chenodeoxycholate:CoA ligase (AMP-forming) (EC 6.2.1.7), encoded by SLC27A5. PMID 10749848, 10884298, 15026425, 438652, 6173037. Rhea 43764; KEGG R08743; MetaNetX MNXR189054.
- chenodeoxycholoyl-CoA + glycine => CoA + glycochenodeoxycholate in the cytosol. 3alpha,7alpha-dihydroxy-5beta-cholanoyl-CoA:glycine N-choloyltransferase (EC 2.3.1.65), encoded by BAAT. PMID 12810727, 6884990. Rhea 49788; KEGG R08744; MetaNetX MNXR153081.
- glycochenodeoxycholate + PAPS => H+ + PAP + Glycochenodeoxycholic acid 3-sulfate in the cytosol. Glycochenodeoxycholic acid sulfotransferase (EC 2.8.2.14), encoded by SULT2A1. PMID 16949895, 19131563, 25210150.
- chenodiol + PAPS => H+ + PAP + sulfochenodeoxycholate in the cytosol. sulfotransferase (chenodiol) (EC 2.8.2.14), encoded by SULT2A1. PMID 19131563, 16949895. MetaNetX MNXR158093.
- H2O + sulfochenodeoxycholate => chenodiol + H+ + sulfate in the cytosol. steroid sulfatase (sulfochenodeoxycholate) (EC 3.1.6.2), encoded by STS. PMID 1606923, 10049998.
- chenodiol + H+ + NADPH + O2 => 2 H2O + NADP+ + 7-Ketolithocholate in the cytosol. Formation of 7-Ketolithocholate, no gene assigned. PMID 11344576, 6631218. MetaNetX MNXR154134.
- H+ + NADPH + 7-Ketolithocholate => NADP+ + ursodeoxycholate in the cytosol. Formation of Ursodeoxycholate, no gene assigned. PMID 11344576, 6631218. MetaNetX MNXR158087.
- ATP + CoA + ursodeoxycholate => AMP + PPi + ursodeoxycholoyl-CoA in the cytosol. ursodeoxycholate activation, no gene assigned. MetaNetX MNXR163235.
- H2O + ursodeoxycholoyl-CoA => CoA + H+ + ursodeoxycholate in the cytosol. ursodeoxycholoyl-CoA hydrolysis, no gene assigned.
- ATP + CoA + ursodeoxycholate => AMP + PPi + ursodeoxycholyl-CoA in the cytosol. Formation of Ursodeoxycholyl Coa, no gene assigned. PMID 11344576, 6631218.
- glycine + ursodeoxycholyl-CoA => CoA + glycoursodeoxycholate in the cytosol. Formation of Glycoursodeoxycholate, encoded by BAAT. PMID 11344576, 6631218.
- ATP [cytosol] + glycoursodeoxycholate [cytosol] + H2O [cytosol] => ADP [cytosol] + glycoursodeoxycholate [extracellular] + H+ [cytosol] + Pi [cytosol]. Transport of Bile Acid, Glycoursodeoxycholate, Active Transport, encoded by ABCB11 or ABCC3 or ABCC11. PMID 19498215. Rhea 50069, 50068; MetaNetX MNXR158092.
- glycoursodeoxycholate + PAPS => H+ + PAP + Glycoursodeoxycholic acid 3-sulfate in the cytosol. Glycoursodeoxycholic acid sulfotransferase (EC 2.8.2.14), encoded by SULT2A1. PMID 16949895, 19131563, 25210150.
- PAPS + ursodeoxycholate => H+ + PAP + Ursodeoxycholic acid 3-sulfate in the cytosol. Ursodeoxycholic acid sulfotransferase (EC 2.8.2.14), encoded by SULT2A1. PMID 16949895, 19131563, 25210150.
- glycine + ursodeoxycholoyl-CoA => CoA + glycoursodeoxycholate in the cytosol. glycine to glycoursodeoxycholate conversion, no gene assigned. MetaNetX MNXR158091.
- chenodiol + H+ + NADPH + O2 => 2 H2O + NADP+ + 3-dehydrochenodeoxycholic acid in the cytosol. 3-dehydro-chenodehydroxycholic acid formation (EC 1.14.14.57), encoded by CYP3A4. PMID 15708356, 17263554.
- chenodiol + UDP-glucuronate => UDP + Chenodeoxycholic acid-24glucuronide, CDCA-24G in the cytosol. UDP-Glucuronosyltransferase (UGT) cytosolic (chenodeoxycholic acid) (EC 2.4.1.17), encoded by UGT2A3 or UGT2A1 or UGT1A3. PMID 17058234, 23756265, 25210150.
- chenodiol + UDP-glucuronate => UDP + Chenodeoxycholic acid-3glucuronide, CDCA-3G in the cytosol. UDP-Glucuronosyltransferase (UGT) cytosolic (chenodeoxycholic acid) (EC 2.4.1.17), encoded by UGT2A3 or UGT2B7 or UGT2A1. PMID 17058234, 23756265, 25210150, 16749861, 10529008.
- chenodiol + H+ + NADPH + O2 => H2O + NADP+ + hyocholic acid in the cytosol. Chenodeoxycholic acid 6alpha-hydroxylase (EC 1.14.14.57), encoded by CYP3A4. PMID 10216279, 17263554.
- ATP + CoA + hyocholic acid => AMP + PPi + hyocholoyl-CoA in the cytosol. cholate-CoA ligase (hyocholic acid) (EC 6.2.1.7), no gene assigned. PMID 12810727, 6884990.
- H2O + hyocholoyl-CoA => CoA + H+ + hyocholic acid in the cytosol. hyocholoyl-CoA hydrolysis, no gene assigned. PMID 12810727, 6884990.
- UDP-glucuronate + hyocholic acid => UDP + Hyocholic acid-24glucuronide, HCA-24G in the cytosol. UDP-Glucuronosyltransferase (UGT) cytosolic (hyocholic acid) (EC 2.4.1.17), encoded by UGT2A3 or UGT2B7 or UGT2A1. PMID 10529008, 8244999, 21995321, 23756265.
- UDP-glucuronate + hyocholic acid => UDP + Hyocholic acid-6glucuronide, HCA-6G in the cytosol. UDP-Glucuronosyltransferase (UGT) cytosolic (hyocholic acid) (EC 2.4.1.17), encoded by UGT2B4 or UGT2B7. PMID 10529008, 8244999, 23756265.
- glycine + hyocholoyl-CoA => CoA + H+ + glycohyocholic acid in the cytosol. glycine to glycohyocholic acid conversion, no gene assigned. PMID 12810727, 6884990.
- 3alpha,7alpha-dihydroxy-5beta-cholestan-26-al + H2O + NADP+ <=> 3alpha,7alpha-dihydroxy-5beta-cholestanate + 2 H+ + NADPH in the cytosol. Delta(3)-Delta(2)-enoyl-CoA isomerase (EC 5.3.3.8), no gene assigned. PMID 9660774. MetaNetX MNXR103542.
- 7alpha-hydroxy-5beta-cholestan-3-one + H+ + NADH => 5beta-cholestane-3alpha,7alpha-diol + NAD+ in the cytosol. 3alpha,7alpha-Dihydroxy-5beta-cholestane:NAD+ oxidoreductase (B-specific) (EC 1.1.1.50), encoded by AKR1C4. PMID 1554355, 1591235, 3459552. KEGG R04818; MetaNetX MNXR148983.
- 26-hydroxycholesterol + NADP+ <=> 3beta-hydroxy-5-cholestenal + H+ + NADPH in the cytosol. steroid Delta-isomerase (26-hydroxycholesterol) (EC 5.3.3.1), no gene assigned. PMID 9660774. MetaNetX MNXR103554.
- 3beta-hydroxy-5-cholestenal + H2O + NADP+ <=> 3beta-hydroxy-5-cholestene-27-oate + 2 H+ + NADPH in the cytosol. quinine 3-monooxygenase (3beta-hydroxy-5-cholestenal) (EC 1.14.14.55), no gene assigned. PMID 9660774. MetaNetX MNXR103557.
- 3beta-hydroxy-5-cholestene-27-oate + H+ + NADPH + O2 => 3beta,7alpha-dihydroxy-5-cholestenoate + H2O + NADP+ in the cytosol. 3beta-hydroxy-5-cholestene-27-oate hydroxylation, no gene assigned. PMID 9660774. MetaNetX MNXR103555.
- 25(R)DHCA-CoA + CoA + O2 <=> chenodeoxycholoyl-CoA + H2O + propanoyl-CoA in the mitochondria. propionyl-CoA C2-trimethyltridecanoyltransferase (EC 2.3.1.176), encoded by SCP2. PMID 10706581.
- chenodeoxycholoyl-CoA + H2O <=> chenodiol + CoA + H+ in the mitochondria. palmitoyl-CoA hydrolase (EC 3.1.2.2), encoded by ACOT7 or ACOT2. PMID 10817395, 10944470, 11454857, 11673457. Rhea 31514, 31511; KEGG R03974; MetaNetX MNXR146273.
- H2O + propanoyl-CoA => CoA + H+ + propanoate in the mitochondria. palmitoyl-CoA hydrolase (propanoyl-CoA) (EC 3.1.2.2), encoded by ACOT7 or ACOT2 or BAAT or ACOT4 or ACOT1 or ACOT6 or ACOT9. PMID 11013297, 11013297. Rhea 40104, 40103; MetaNetX MNXR188790.
- 5beta-cholestane-3alpha,7alpha,12alpha,24s,25-pentol + NADP+ <=> 3alpha,7alpha,12alpha,25-tetrahydroxy-5beta-cholestane-24-one + H+ + NADPH in the cytosol. peroxidase (5beta-cholestane-3alpha,7alpha,12alpha,24s,25-pentol) (EC 1.11.1.7), no gene assigned. PMID 10706592, 9931427. MetaNetX MNXR103706.
- 3alpha,7alpha,12alpha-trihydroxy-5beta-cholestanate + 2 H+ + NADH <=> (25R)-3alpha,7alpha,12alpha-trihydroxy-5beta-cholestan-26-al + H2O + NAD+ in the endoplasmic reticulum. Aldehyde Dehydrogenase (NAD+) (EC 1.2.1.3), encoded by ALDH3A2 or ALDH3A1. PMID 1591235. KEGG R03506; MetaNetX MNXR108215.
- cysteine + O2 => 3-sulfinoalanine + 2 H+ in the cytosol. L-Cysteine:oxygen oxidoreductase (EC 1.13.11.20), encoded by CDO1. PMID 7524679. Rhea 20442, 20441; KEGG R00893; MetaNetX MNXR96993.
- 3-sulfinoalanine + 2 H+ => CO2 + hypotaurine in the cytosol. 3-sulfino-L-alanine carboxy-lyase (EC 4.1.1.15, 4.1.1.29), encoded by GAD1 or CSAD. PMID 1516767, 6128735, 6956856. Rhea 16877; KEGG R02466; MetaNetX MNXR94978.
- 2 3-sulfinoalanine + 2 H+ + O2 => 2 L-cysteate in the cytosol. 3-sulfinoalanine to L-cysteate conversion, no gene assigned. MetaNetX MNXR94979.
- H+ + L-cysteate => CO2 + taurine in the cytosol. 3-sulfo-L-alanine carboxy-lyase (taurine-forming) (EC 4.1.1.15, 4.1.1.29), encoded by CSAD. Rhea 25222, 25221; KEGG R01682; MetaNetX MNXR101032.
- cysteamine + O2 => H+ + hypotaurine in the cytosol. Cysteamine:oxygen oxidoreductase (EC 1.13.11.19), encoded by ADO. PMID 17153586, 17581819, 3657558. Rhea 14410, 14409; KEGG R02467; MetaNetX MNXR96988.
- 2 3-sulfinoalanine + 2 H+ + O2 => 2 L-cysteate in the mitochondria. 3-sulfinoalanine to L-cysteate conversion, no gene assigned.
- H+ + lithocholate + NADPH + O2 => 2 H2O + NADP+ + 3-dehydro-Lithocholate in the cytosol. 3-dehydro-lithocholic acid formation (EC 1.14.14.57), encoded by CYP3A4. PMID 15708356, 17263554.
- cholate + UDP-glucuronate => UDP + Cholic acid-24glucuronide, CA-24G in the endoplasmic reticulum. UDP-Glucuronosyltransferase (UGT) (cholic acid) (EC 2.4.1.17), encoded by UGT2A1. PMID 10529008, 8244999, 21995321, 23756265.
- chenodiol + UDP-glucuronate => UDP + Chenodeoxycholic acid-24glucuronide, CDCA-24G in the endoplasmic reticulum. UDP-Glucuronosyltransferase (UGT) (chenodeoxycholic acid) (EC 2.4.1.17), encoded by UGT2A3 or UGT2A1 or UGT1A3. PMID 17058234, 23756265, 25210150.
- chenodiol + UDP-glucuronate => UDP + Chenodeoxycholic acid-3glucuronide, CDCA-3G in the endoplasmic reticulum. UDP-Glucuronosyltransferase (UGT) ER (chenodeoxycholic acid) (EC 2.4.1.17), encoded by UGT2A3 or UGT2B7 or UGT2A1. PMID 17058234, 23756265, 25210150, 16749861, 10529008.
- UDP-glucuronate + hyocholic acid => UDP + Hyocholic acid-24glucuronide, HCA-24G in the endoplasmic reticulum. UDP-Glucuronosyltransferase (UGT) (hyocholic acid) (EC 2.4.1.17), encoded by UGT2A3 or UGT2B7 or UGT2A1. PMID 10529008, 8244999, 21995321, 23756265.
- UDP-glucuronate + hyocholic acid => UDP + Hyocholic acid-6glucuronide, HCA-6G in the endoplasmic reticulum. UDP-Glucuronosyltransferase (UGT) ER (hyocholic acid) (EC 2.4.1.17), encoded by UGT2B4 or UGT2B7. PMID 10529008, 8244999, 23756265.
- hyodeoxycholate + UDP-glucuronate => H+ + UDP + Hyodeoxycholic acid-24glucuronide, HDCA-24G in the endoplasmic reticulum. UDP-Glucuronosyltransferase (UGT) (hyodeoxycholic acid) (EC 2.4.1.17), encoded by UGT2A3 or UGT2A1 or UGT1A3. PMID 10529008, 8244999, 21995321, 23756265.
- hyodeoxycholate + UDP-glucuronate => H+ + UDP + Hyodeoxycholic acid-6glucuronide, HDCA-6G in the endoplasmic reticulum. UDP-Glucuronosyltransferase (UGT) ER (hyodeoxycholic acid) (EC 2.4.1.17), encoded by UGT2A3 or UGT2B4 or UGT2B7 or UGT2A1. PMID 10529008, 8244999, 23756265.
- lithocholate + UDP-glucuronate => UDP + Lithocholic acid-24glucuronide, CDCA-24G in the cytosol. UDP-Glucuronosyltransferase (UGT) cytosolic (lithocholic acid) (EC 2.4.1.17), encoded by UGT2A3 or UGT2B7 or UGT2A1 or UGT1A3. PMID 17058234, 23756265, 25210150.
- lithocholate + UDP-glucuronate => UDP + Lithocholic acid-24glucuronide, CDCA-24G in the endoplasmic reticulum. UDP-Glucuronosyltransferase (UGT) ER (lithocholic acid) (EC 2.4.1.17), encoded by UGT2A3 or UGT2B7 or UGT2A1 or UGT1A3. PMID 17058234, 23756265, 25210150.
- lithocholate + UDP-glucuronate => UDP + Lithocholic acid-3glucuronide, CDCA-3G in the cytosol. UDP-Glucuronosyltransferase (UGT) cytosolic (lithocholic acid) (EC 2.4.1.17), encoded by UGT2A3 or UGT2B7 or UGT2A1. PMID 17058234, 23756265, 25210150, 16749861, 10529008, 21995321.
- lithocholate + UDP-glucuronate => UDP + Lithocholic acid-3glucuronide, CDCA-3G in the endoplasmic reticulum. UDP-Glucuronosyltransferase (UGT) ER (lithocholic acid) (EC 2.4.1.17), encoded by UGT2A3 or UGT2B7 or UGT2A1. PMID 17058234, 23756265, 25210150, 16749861, 10529008, 21995321.
- lithocholate + PAPS => H+ + PAP + Lithocholic acid 3-sulfate in the cytosol. Lithocholic acid sulfotransferase (EC 2.8.2.14), encoded by SULT2A1. PMID 16949895, 19131563, 25210150.
- PAPS + taurodeoxycholate => H+ + PAP + Taurodeoxycholic acid 3-sulfate in the cytosol. Taurodeoxycholic acid sulfotransferase (EC 2.8.2.14), encoded by SULT2A1. PMID 16949895, 19131563, 25210150.
- ATP + CoA + alpha-muricholic acid => AMP + PPi + alpha-muricholoyl-CoA in the cytosol. alpha-muricholic acid activation, no gene assigned. PMID 17404808, 19498215.
- H2O + alpha-muricholoyl-CoA => CoA + H+ + alpha-muricholic acid in the cytosol. alpha-muricholoyl-CoA hydrolysis, no gene assigned. PMID 12810727, 6884990.
- ATP + CoA + beta-muricholic acid => AMP + PPi + beta-muricholoyl-CoA in the cytosol. cholate-CoA ligase (beta-muricholic acid) (EC 6.2.1.7), no gene assigned. PMID 12810727, 6884990.
- H2O + beta-muricholoyl-CoA => CoA + H+ + beta-muricholic acid in the cytosol. beta-muricholoyl-CoA hydrolysis, no gene assigned. PMID 12810727, 6884990.
- ATP + CoA + omega-muricholic acid => AMP + PPi + omega-muricholoyl-CoA in the cytosol. cholate-CoA ligase (omega-muricholic acid) (EC 6.2.1.7), no gene assigned. PMID 12810727, 6884990.
- H2O + omega-muricholoyl-CoA => CoA + H+ + omega-muricholic acid in the cytosol. omega-muricholoyl-CoA hydrolysis, no gene assigned. PMID 12810727, 6884990.
- ATP + CoA + dehydrocholic acid => AMP + PPi + dehydrocholoyl-CoA in the cytosol. cholate-CoA ligase (dehydrocholic acid) (EC 6.2.1.7), no gene assigned. PMID 12810727, 6884990.
- H2O + dehydrocholoyl-CoA => CoA + H+ + dehydrocholic acid in the cytosol. dehydrocholoyl-CoA hydrolysis, no gene assigned. PMID 12810727, 6884990.
- glycine + dehydrocholoyl-CoA => CoA + H+ + glycodehydrocholic acid in the cytosol. glycine to glycodehydrocholic acid conversion, no gene assigned. PMID 12810727, 6884990.

Subsystem: Bile acid biosynthesis